One subsystem of Path2Models BMID000000140411, a genome-scale metabolic model of Treponema azotonutricium (strain ATCC BAA-888 / DSM 13862 / ZAS-9): 10 reactions and 19 genes.
The model assigns no subsystems; reactions are grouped by the KEGG pathway of their KEGG reaction, so a group may be only a fragment of its pathway. Arrows are two-way because the pipeline did not curate directions.

- acetate + L-cysteine zwitterion <=> O-acetyl-L-serine zwitterion + hydrogen sulfide in the intracellular. O3-acetyl-L-serine:hydrogen-sulfide 2-amino-2-carboxyethyltransferase (EC 2.5.1.47, 2.5.1.49, 2.5.1.65, 4.2.99.8), encoded by TREAZ_1486 or TREAZ_1601 or TREAZ_1614 or TREAZ_3538 or MetaCyc_GHPL_726_MONOMER or MetaCyc_GHPL_739_MONOMER or MetaCyc_GHPL_854_MONOMER or MetaCyc_GHPL_2465_MONOMER. KEGG R00897.
- CoA + O-acetyl-L-serine zwitterion <=> acetyl-CoA(4-) + L-serine in the intracellular. acetyl-CoA:L-serine O-acetyltransferase (EC 2.3.1.30), encoded by TREAZ_0038 or TREAZ_1604 or MetaCyc_GHPL_736_MONOMER or MetaCyc_GHPL_2299_MONOMER. KEGG R00586.
- 3 H2O + 3 NADP(+) + hydrogen sulfide <=> 3 H(+) + 3 NADPH + HSO(3)(-) in the intracellular. hydrogen-sulfide:NADP+ oxidoreductase (EC 1.8.1.2, 1.8.2.2), no gene assigned. KEGG R00858.
- H(+) + thioredoxin disulfide + adenosine 3',5'-bisphosphate + HSO(3)(-) <=> thioredoxin + 3'-phosphoadenosine-5'-phosphosulfate in the intracellular. adenosine 3',5'-bisphosphate,sulfite:oxidized-thioredoxin oxidoreductase (3'-phosphoadenosine-5'-phosphosulfate -forming) (EC 1.8.4.8), encoded by TREAZ_1733 or MetaCyc_GHPL_607_MONOMER. KEGG R02021.
- H(+) + 3'-phosphoadenosine-5'-phosphosulfate + ADP <=> adenosine 5'-phosphosulfate + ATP in the intracellular. ATP:adenylylsulfate 3'-phosphotransferase (EC 2.7.1.25), encoded by TREAZ_1731 or MetaCyc_GHPL_609_MONOMER. KEGG R00509.
- H(+) + ATP + sulfate <=> diphosphate(3-) + adenosine 5'-phosphosulfate in the intracellular. ATP:sulfate adenylyltransferase (EC 2.7.7.4), encoded by TREAZ_1731 or TREAZ_1732 or MetaCyc_GHPL_608_MONOMER or MetaCyc_GHPL_609_MONOMER. KEGG R00529.
- H2O + 3'-phosphoadenosine-5'-phosphosulfate <=> adenosine 5'-phosphosulfate + phosphate in the intracellular. 3'-Phospho-5'-adenylyl sulfate 3'-phosphohydrolase (EC 3.1.3.7), encoded by TREAZ_1731. KEGG R00508.
- H(+) + sulfate + ADP <=> adenosine 5'-phosphosulfate + phosphate in the intracellular. ADP:sulfate adenylyltransferase (EC 2.7.7.5), encoded by TREAZ_1731 or TREAZ_1732. KEGG R00530.
- H2O + adenosine 5'-phosphosulfate <=> 2 H(+) + AMP + sulfate in the intracellular. Adenylylsulfate sulfohydrolase (EC 3.6.2.1), encoded by TREAZ_1731 or TREAZ_1732. KEGG R00531.
- CoA + O-succinyl-L-homoserinate(1-) <=> L-homoserine zwitterion + succinyl-CoA(5-) in the intracellular. Succinyl-CoA:L-homoserine O-succinyltransferase (EC 2.3.1.46), encoded by TREAZ_2990. KEGG R01777.

Subsystem: Sulfur metabolism